One subsystem of lane821s003044_shovill (franciscozorrilla/soil_auxo), a genome-scale metabolic model of an organism or community that the file does not name: 9 reactions and 7 genes.
The model file names no subsystems; reactions are grouped by the subsystem or pathway that their identifiers have in BiGG, VMH, KEGG or MetaCyc, so a group may be only a fragment of its pathway.

1. 2 Methylprop 2 enoyl CoA  2 Methylbut 2 enoyl CoA, EC 4.2.1.17
   Trans-2-Methylbut-2-enoyl-CoA + H2O → (S)-3-Hydroxy-2-methylbutyryl-CoA  (cytosol)
   Genes: contig00001_469 or contig00013_102

2. 3 hydroxyacyl CoA dehydrogenase  2 Methylacetoacetyl CoA, EC 1.1.1.178, 1.1.1.35
   (S)-3-Hydroxy-2-methylbutyryl-CoA + Nicotinamide adenine dinucleotide ⇌ 2-Methyl-3-acetoacetyl-CoA + H+ + Nicotinamide adenine dinucleotide - reduced  (cytosol)

3. 2-Methylacetyl-CoA thiolase, EC 2.3.1.16, 2.3.1.9
   2-Methyl-3-acetoacetyl-CoA + Coenzyme A → Acetyl-CoA + Propanoyl-CoA  (cytosol)

4. Methylcrotonoyl-CoA carboxylase, EC 6.4.1.4
   3-Methylbut-2-enoyl-CoA + ATP + Bicarbonate → 3-Methylglutaconyl-CoA + ADP + H+ + Phosphate  (cytosol)
   Genes: contig00002_28 and contig00002_33

5. Methylglutaconyl-CoA hydratase, EC 4.2.1.18
   3-Methylglutaconyl-CoA + H2O ⇌ Hydroxymethylglutaryl CoA  (cytosol)
   Genes: contig00004_143

6. 2-oxoisovalerate dehydrogenase (acylating; 4-methyl-2-oxopentaoate), EC 1.2.1.25
   4-Methyl-2-oxopentanoate + Coenzyme A + Nicotinamide adenine dinucleotide ⇌ CO2 + Isovaleryl-CoA + Nicotinamide adenine dinucleotide - reduced  (cytosol)
   Genes: contig00011_99 or contig00024_30

7. 2-oxoisovalerate dehydrogenase (acylating; 3-methyl-2-oxobutanoate), EC 1.2.1.25
   3-Methyl-2-oxobutanoate + Coenzyme A + Nicotinamide adenine dinucleotide → CO2 + Isobutyryl-CoA + Nicotinamide adenine dinucleotide - reduced  (cytosol)
   Genes: contig00011_99 or contig00024_30

8. R02661
   Flavin adenine dinucleotide oxidized + Isobutyryl-CoA ⇌ 2-Methylprop-2-enoyl-CoA + Flavin adenine dinucleotide reduced  (cytosol)

9. 2-oxoisovalerate dehydrogenase (acylating; 3-methyl-2-oxopentanoate), EC 1.2.1.25
   (S)-3-Methyl-2-oxopentanoate + Coenzyme A + Nicotinamide adenine dinucleotide → 2-Methylbutanoyl-CoA + CO2 + Nicotinamide adenine dinucleotide - reduced  (cytosol)
   Genes: contig00011_99 or contig00024_30

Subsystem: Valine, leucine and isoleucine degradation